Cardiolipin Biosynthesis CL(18:2(9Z,12Z)/16:1(9Z)/18:0/22:5(7Z,10Z,13Z,16Z,19Z)) (SMP0217071)

Organism: Homo sapiens
Category: Metabolite Pathway / Metabolic

Description
Cardiolipin (CL) is an important component of the inner mitochondrial membrane where it constitutes about 20% of the total lipid composition. It is essential for the optimal function of numerous enzymes that are involved in mitochondrial energy metabolism (Wikipedia). Cardiolipin biosynthesis occurs mainly in the mitochondria, but there also exists an alternative synthesis route for CDP-diacylglycerol that takes place in the endoplasmic reticulum. This second route may supplement this pathway. All membrane-localized enzymes are coloured dark green in the image. First, dihydroxyacetone phosphate (or glycerone phosphate) from glycolysis is used by the cytosolic enzyme glycerol-3-phosphate dehydrogenase [NAD(+)] to synthesize sn-glycerol 3-phosphate. Second, the mitochondrial outer membrane enzyme glycerol-3-phosphate acyltransferase esterifies an acyl-group to the sn-1 position of sn-glycerol 3-phosphate to form 1-acyl-sn-glycerol 3-phosphate (lysophosphatidic acid or LPA). Third, the enzyme 1-acyl-sn-glycerol-3-phosphate acyltransferase converts LPA into phosphatidic acid (PA or 1,2-diacyl-sn-glycerol 3-phosphate) by esterifying an acyl-group to the sn-2 position of the glycerol backbone. PA is then transferred to the inner mitochondrial membrane to continue cardiolipin synthesis. Fourth, magnesium-dependent phosphatidate cytidylyltransferase catalyzes the conversion of PA into CDP-diacylglycerol. Fifth, CDP-diacylglycerol--glycerol-3-phosphate 3-phosphatidyltransferase synthesizes phosphatidylglycerophosphate (PGP). Sixth, phosphatidylglycerophosphatase and protein-tyrosine phosphatase dephosphorylates PGP to form phosphatidylglycerol (PG). Last, cardiolipin synthase catalyzes the synthesis of cardiolipin by transferring a phosphatidyl group from a second CDP-diacylglycerol to PG. It requires a divalent metal cation cofactor.

References
PMID 16678169, PMID 21173190, PMID 22409430, PMID 16460752, PMID 24549054, PMID 7772607, PMID 14702039, PMID 17974005